A KEGG organism pathway
Organism: Nocardioides seonyuensis (Prokaryotes > Bacteria > Actinomycetota > Nocardioides)
Genes are placed on KEGG's reference pathway by orthology. The organism may not use every step.
Only part of this genome's gene assignments is listed here. (part 7 of 7)

## Further reactions
  alpha-Maltose 1-phosphate <=> Amylose. alpha-Maltose 1-phosphate + Amylose(n) <=> Orthophosphate + Amylose(n+2) (R09994, EC 2.4.99.16). Catalysed by starch synthase (maltosyl-transferring): EXE58_14435.
  Starch <=> Dextrin. Starch <=> Dextrin + Maltose (R02112, EC 3.2.1.1). Catalysed by maltose alpha-D-glucosyltransferase / alpha-amylase: treS (EXE58_14430).
  Maltodextrin <=> Maltose. Maltodextrin + H2O <=> Maltose (R11262, EC 3.2.1.1). Catalysed by maltose alpha-D-glucosyltransferase / alpha-amylase: treS.
  Maltose <=> D-Glucose. Maltose + H2O <=> 2 D-Glucose (R00028, EC 3.2.1.20). Catalysed by alpha-glucosidase: EXE58_04565, EXE58_11360.
  Maltose <=> alpha,alpha-Trehalose (R01557, EC 5.4.99.16). Catalysed by maltose alpha-D-glucosyltransferase / alpha-amylase: treS.
  Maltose <=> alpha-Maltose 1-phosphate. ATP + Maltose <=> ADP + alpha-Maltose 1-phosphate (R09945, EC 2.7.1.175). Catalysed by maltokinase: EXE58_14425.
  4a-Hydroxytetrahydrobiopterin <=> Dihydrobiopterin. 4a-Hydroxytetrahydrobiopterin <=> Dihydrobiopterin + H2O (R04734, EC 4.2.1.96). Catalysed by 4a-hydroxytetrahydrobiopterin dehydratase: EXE58_01395.
  Tetrahydrobiopterin <=> 7,8-Dihydrobiopterin. Tetrahydrobiopterin + NADP+ <=> 7,8-Dihydrobiopterin + NADPH + H+ (R11765, EC 1.5.1.3). Catalysed by dihydrofolate reductase: EXE58_15975.
  Naringenin <=> Naringenin 7-O-beta-D-glucoside. Naringenin 7-O-beta-D-glucoside + H2O <=> Naringenin + beta-D-Glucose (R13081, EC 3.2.1.21). Catalysed by beta-glucosidase: EXE58_08580, EXE58_08870.
  (S)-4-Hydroxymandelonitrile <=> Dhurrin. Dhurrin + H2O <=> (S)-4-Hydroxymandelonitrile + beta-D-Glucose (R10035, EC 3.2.1.21). Catalysed by beta-glucosidase: EXE58_08580, EXE58_08870.
  Sphinganine 1-phosphate <=> Ethanolamine phosphate. Sphinganine 1-phosphate <=> Ethanolamine phosphate + Hexadecanal (R02464, EC 4.1.2.27). Catalysed by sphinganine-1-phosphate aldolase: EXE58_04525.
  Reduced FMN <=> FMN. Reduced FMN + NADP+ <=> FMN + NADPH + H+ (R05706, EC 1.5.1.38). Catalysed by FMN reductase: EXE58_07240, EXE58_08500.
  D-Galacturonate <=> D-Galactaro-1,5-lactone. D-Galacturonate + NAD+ <=> D-Galactaro-1,5-lactone + NADH + H+ (R10841, EC 1.1.1.203). Catalysed by uronate dehydrogenase: EXE58_12790.
  5-Oxoproline <=> L-Glutamate. ATP + 5-Oxoproline + 2 H2O <=> ADP + Orthophosphate + L-Glutamate (R00251, EC 3.5.2.9). Catalysed by 5-oxoprolinase (ATP-hydrolysing) subunit A: EXE58_16495.
  Propanoate <=> Propanoyl-CoA. ATP + Propanoate + CoA <=> AMP + Diphosphate + Propanoyl-CoA (R00925, EC 6.2.1.1). Catalysed by acetyl-CoA synthetase: acs, EXE58_10935, EXE58_14715.
  Propanoate <=> Propanoyl phosphate. ATP + Propanoate <=> ADP + Propanoyl phosphate (R01353, EC 2.7.2.1). Catalysed by acetate kinase: EXE58_10190.
  myo-Inositol 4-phosphate <=> myo-Inositol. myo-Inositol 4-phosphate + H2O <=> myo-Inositol + Orthophosphate (R01186, EC 3.1.3.25). Catalysed by myo-inositol-1(or 4)-monophosphatase: EXE58_16660, EXE58_18565.
  4-Aminobutyraldehyde <=> 4-Aminobutanoate. 4-Aminobutyraldehyde + NADP+ + H2O <=> 4-Aminobutanoate + NADPH + H+ (R01986, EC 1.2.1.3). Catalysed by aldehyde dehydrogenase (NAD+): EXE58_12720.
  4-Aminobutyraldehyde <=> 4-Aminobutanoate. 4-Aminobutyraldehyde + NAD+ + H2O <=> 4-Aminobutanoate + NADH + H+ (R02549, EC 1.2.1.3). Catalysed by aldehyde dehydrogenase (NAD+): EXE58_12720.
  L-Glutamate 5-semialdehyde <=> L-Glutamate. L-Glutamate 5-semialdehyde + NAD+ + H2O <=> L-Glutamate + NADH + H+ (R00245, EC 1.2.1.88). Catalysed by 1-pyrroline-5-carboxylate dehydrogenase: pruA.
  3'-Phosphoadenylyl sulfate <=> Adenylyl sulfate. 3'-Phosphoadenylyl sulfate + H2O <=> Adenylyl sulfate + Orthophosphate (R00508, EC 3.1.3.7). Catalysed by 3'(2'), 5'-bisphosphate nucleotidase: EXE58_03430.
  UDP-L-arabinose <=> UDP-L-arabinofuranose (R09009, EC 5.4.99.9). Catalysed by UDP-galactopyranose mutase: glf.
  sn-Glycerol 3-phosphate <=> Glycerol. sn-Glycerol 3-phosphate + H2O <=> Glycerol + Orthophosphate (R00841, EC 3.1.3.21). Catalysed by glycerol-1-phosphatase: EXE58_17245.
  sn-Glycerol 3-phosphate <=> Glycerone phosphate. sn-Glycerol 3-phosphate + NAD+ <=> Glycerone phosphate + NADH + H+ (R00842, EC 1.1.1.94). Catalysed by glycerol-3-phosphate dehydrogenase (NAD(P)+): EXE58_01075.
  sn-Glycerol 3-phosphate <=> Glycerone phosphate. sn-Glycerol 3-phosphate + NADP+ <=> Glycerone phosphate + NADPH + H+ (R00844, EC 1.1.1.94). Catalysed by glycerol-3-phosphate dehydrogenase (NAD(P)+): EXE58_01075.
  sn-Glycerol 3-phosphate <=> Glycerol. ATP + Glycerol <=> ADP + sn-Glycerol 3-phosphate (R00847, EC 2.7.1.30). Catalysed by glycerol kinase: glpK (EXE58_00300).
  sn-Glycerol 3-phosphate <=> Glycerone phosphate. sn-Glycerol 3-phosphate + FAD <=> Glycerone phosphate + FADH2 (R00848, EC 1.1.5.3). Catalysed by glycerol-3-phosphate dehydrogenase: EXE58_03925, EXE58_12250.
  Acylglycerone phosphate <=> O-Alkylglycerone phosphate. Acylglycerone phosphate + Long-chain alcohol <=> O-Alkylglycerone phosphate + Long-chain acid anion (R04311, EC 2.5.1.26). Catalysed by alkyldihydroxyacetonephosphate synthase: EXE58_03915.
  1,2-Diacyl-sn-glycerol <=> Phosphatidate. ATP + 1,2-Diacyl-sn-glycerol <=> ADP + Phosphatidate (R02240, EC 2.7.1.107). Catalysed by diacylglycerol kinase (ATP): EXE58_03910, EXE58_10040, EXE58_17630.
  cis-4-Hydroxy-D-proline <=> 1-Pyrroline-4-hydroxy-2-carboxylate. cis-4-Hydroxy-D-proline + Oxygen <=> 1-Pyrroline-4-hydroxy-2-carboxylate + Hydrogen peroxide (R04221, EC 1.4.3.3). Catalysed by D-amino-acid oxidase: EXE58_14290.
  CDP-diacylglycerol <=> Phosphatidylglycerophosphate. CDP-diacylglycerol + sn-Glycerol 3-phosphate <=> CMP + Phosphatidylglycerophosphate (R01801, EC 2.7.8.5). Catalysed by CDP-diacylglycerol---glycerol-3-phosphate 3-phosphatidyltransferase: pgsA (EXE58_16040).
  CDP-diacylglycerol + Phosphatidylglycerol <=> Cardiolipin. Phosphatidylglycerol + CDP-diacylglycerol <=> Cardiolipin + CMP (R02030, EC 2.7.8.41). Catalysed by cardiolipin synthase (CMP-forming): EXE58_17395.
  D-Glucose 6-phosphate <=> D-Glucose. ATP + D-Glucose <=> ADP + D-Glucose 6-phosphate (R00299, EC 2.7.1.2). Catalysed by glucokinase: EXE58_00350.
  D-Glucose 6-phosphate <=> D-Fructose 6-phosphate (R00771, EC 5.3.1.9). Catalysed by glucose-6-phosphate isomerase: EXE58_18145.
  D-Glucose 6-phosphate <=> 1D-myo-Inositol 3-phosphate (R07324, EC 5.5.1.4). Catalysed by myo-inositol-1-phosphate synthase: EXE58_08130.
  D-Ornithine <=> 5-Amino-2-oxopentanoic acid. D-Ornithine + H2O + Oxygen <=> 5-Amino-2-oxopentanoic acid + Ammonia + Hydrogen peroxide (R02457, EC 1.4.3.3). Catalysed by D-amino-acid oxidase: EXE58_14290.
  Glutathione <=> Cys-Gly. Glutathione + H2O <=> Cys-Gly + L-Glutamate (R00494, EC 3.4.19.13). Catalysed by gamma-glutamyltranspeptidase / glutathione hydrolase: ggt (EXE58_11665).
  Cys-Gly <=> Glycine + L-Cysteine. Cys-Gly + H2O <=> L-Cysteine + Glycine (R00899, EC 3.4.11.1, 3.4.11.2). Catalysed by leucyl aminopeptidase: EXE58_02545, EXE58_15940; aminopeptidase N: pepN (EXE58_01805), pepN (EXE58_03625), pepN (EXE58_17285).
  Glutathione <=> (5-L-Glutamyl)-L-amino acid. Glutathione + L-Amino acid <=> Cys-Gly + (5-L-Glutamyl)-L-amino acid (R01262, EC 2.3.2.2). Catalysed by gamma-glutamyltranspeptidase / glutathione hydrolase: ggt.
  R-S-Glutathione <=> R-S-Cysteinylglycine. R-S-Glutathione + H2O <=> R-S-Cysteinylglycine + L-Glutamate (R03916, EC 2.3.2.2). Catalysed by gamma-glutamyltranspeptidase / glutathione hydrolase: ggt.
  R-S-Cysteinylglycine <=> S-Substituted L-cysteine. R-S-Cysteinylglycine + H2O <=> S-Substituted L-cysteine + Glycine (R04951, EC 3.4.11.1, 3.4.11.2). Catalysed by leucyl aminopeptidase: EXE58_02545, EXE58_15940; aminopeptidase N: pepN.
  Glutathione disulfide <=> Glutathione. Hydrogen peroxide + 2 Glutathione <=> Glutathione disulfide + 2 H2O (R00274, EC 1.11.1.9). Catalysed by glutathione peroxidase: EXE58_07550.
  Nitroalkane <=> Nitrite. Ethylnitronate + Oxygen + Reduced FMN <=> Acetaldehyde + Nitrite + FMN + H2O (R00025, EC 1.13.12.16). Catalysed by nitronate monooxygenase: EXE58_18550.
  L-Asparagine <=> L-Aspartate. ATP + L-Aspartate + L-Glutamine + H2O <=> AMP + Diphosphate + L-Asparagine + L-Glutamate (R00578, EC 6.3.5.4). Catalysed by asparagine synthase (glutamine-hydrolysing): asnB (EXE58_03465), EXE58_03570.
  ITP <=> IMP. ITP + H2O <=> IMP + Diphosphate (R00720, EC 3.6.1.66). Catalysed by XTP/dITP diphosphohydrolase: rdgB.
  ITP <=> IDP. ATP + IDP <=> ADP + ITP (R00722, EC 2.7.4.6). Catalysed by nucleoside-diphosphate kinase: EXE58_01705.
  Dolichyl phosphate D-mannose <=> GDP-mannose + Dolichyl phosphate. GDP-mannose + Dolichyl phosphate <=> GDP + Dolichyl phosphate D-mannose (R01009, EC 2.4.1.83). Catalysed by dolichol-phosphate mannosyltransferase: EXE58_17580.
  O-Acetyl-L-homoserine <=> L-Homocysteine. O-Acetyl-L-homoserine + Hydrogen sulfide <=> L-Homocysteine + Acetate (R01287, EC 2.5.1.49). Catalysed by O-acetylhomoserine (thiol)-lyase: EXE58_00665.
  Cob(I)alamin <=> Cobamide coenzyme. ATP + Cob(I)alamin <=> Triphosphate + Cobamide coenzyme (R01492, EC 2.5.1.17). Catalysed by cob(I)alamin adenosyltransferase: EXE58_14270; cob(I)alamin adenosyltransferase: cobO.
  Deoxycytidine <=> dCMP. dCMP + H2O <=> Deoxycytidine + Orthophosphate (R01664, EC 3.1.3.5). Catalysed by 5'-nucleotidase: EXE58_16045, EXE58_17505.
  Pyridoxal <=> Pyridoxamine. Pyridoxamine + H2O + Oxygen <=> Pyridoxal + Ammonia + Hydrogen peroxide (R01710, EC 1.4.3.5). Catalysed by pyridoxamine 5'-phosphate oxidase: pdxH.
  Pyridoxal <=> Pyridoxine. Pyridoxine + Oxygen <=> Pyridoxal + Hydrogen peroxide (R01711, EC 1.4.3.5). Catalysed by pyridoxamine 5'-phosphate oxidase: pdxH.
  (R)-S-Lactoylglutathione <=> (R)-Lactate. (R)-S-Lactoylglutathione + H2O <=> Glutathione + (R)-Lactate (R01736, EC 3.1.2.6). Catalysed by hydroxyacylglutathione hydrolase: EXE58_02275, EXE58_18500.
  O-Acetyl-L-homoserine <=> L-Homocysteine. O-Acetyl-L-homoserine + Thiosulfate + Thioredoxin + H+ <=> L-Homocysteine + Sulfite + Thioredoxin disulfide + Acetate (R02026). Catalysed by cystathionine gamma-synthase: EXE58_01070, EXE58_03185; O-acetylhomoserine (thiol)-lyase: EXE58_00665.
  Imidazole-4-acetaldehyde <=> Imidazole-4-acetate. Imidazole-4-acetaldehyde + NAD+ + H2O <=> Imidazole-4-acetate + NADH + H+ (R04065, EC 1.2.1.3). Catalysed by aldehyde dehydrogenase (NAD+): EXE58_12720.
  Nicotinamide-beta-riboside <=> Nicotinamide. Nicotinamide-beta-riboside + Orthophosphate <=> Nicotinamide + alpha-D-Ribose 1-phosphate (R02294, EC 2.4.2.1). Catalysed by purine-nucleoside phosphorylase: EXE58_12795; purine-nucleoside phosphorylase: deoD.
  Nicotinamide-beta-riboside <=> Nicotinamide D-ribonucleotide. Nicotinamide D-ribonucleotide + H2O <=> Nicotinamide-beta-riboside + Orthophosphate (R02323, EC 3.1.3.5). Catalysed by 5'-nucleotidase: EXE58_16045, EXE58_17505.
  Nicotinamide D-ribonucleotide <=> NAD+. NAD+ + H2O <=> AMP + Nicotinamide D-ribonucleotide (R00103, EC 3.6.1.22). Catalysed by NAD+ diphosphatase: nudC.
  Nicotinamide D-ribonucleotide <=> NAD+. ATP + Nicotinamide D-ribonucleotide <=> Diphosphate + NAD+ (R00137, EC 2.7.7.18). Catalysed by nicotinate-nucleotide adenylyltransferase: EXE58_14525.
  Nicotinamide D-ribonucleotide <=> Nicotinate D-ribonucleotide. Nicotinamide D-ribonucleotide + H2O <=> Nicotinate D-ribonucleotide + Ammonia (R02322, EC 3.5.1.42). Catalysed by nicotinamide-nucleotide amidase: EXE58_16055.
  Deoxycytidine <=> Deoxyuridine. Deoxycytidine + H2O <=> Deoxyuridine + Ammonia (R02485, EC 3.5.4.5). Catalysed by cytidine deaminase: EXE58_12680.
  Deoxyuridine <=> dUMP. ATP + Deoxyuridine <=> ADP + dUMP (R02099, EC 2.7.1.21). Catalysed by thymidine kinase: EXE58_16615.
  Deoxyuridine <=> dUMP. dUMP + H2O <=> Deoxyuridine + Orthophosphate (R02102, EC 3.1.3.5). Catalysed by 5'-nucleotidase: EXE58_16045, EXE58_17505.
  Deoxyuridine <=> Uracil. Deoxyuridine + Orthophosphate <=> Uracil + 2-Deoxy-D-ribose 1-phosphate (R02484, EC 2.4.2.4, 2.4.2.1). Catalysed by thymidine phosphorylase: EXE58_12685; purine-nucleoside phosphorylase: EXE58_12795; purine-nucleoside phosphorylase: deoD.
  N-Trimethyl-2-aminoethylphosphonate <=> CMP-N-trimethyl-2-aminoethylphosphonate. CTP + N-Trimethyl-2-aminoethylphosphonate <=> Diphosphate + CMP-N-trimethyl-2-aminoethylphosphonate (R02590, EC 2.7.7.15). Catalysed by choline-phosphate cytidylyltransferase: EXE58_13895, EXE58_13945.
  beta-D-Fructose 6-phosphate <=> alpha-D-Glucose 6-phosphate. alpha-D-Glucose 6-phosphate <=> beta-D-Fructose 6-phosphate (R02740, EC 5.3.1.9). Catalysed by glucose-6-phosphate isomerase: EXE58_18145.
  2-Deoxy-D-ribose 5-phosphate <=> D-Glyceraldehyde 3-phosphate. 2-Deoxy-D-ribose 5-phosphate <=> D-Glyceraldehyde 3-phosphate + Acetaldehyde (R01066, EC 4.1.2.4). Catalysed by deoxyribose-phosphate aldolase: deoC (EXE58_12725).
  3-Oxoacyl-[acyl-carrier protein] <=> (3R)-3-Hydroxyacyl-[acyl-carrier protein]. (3R)-3-Hydroxyacyl-[acyl-carrier protein] + NADP+ <=> 3-Oxoacyl-[acyl-carrier protein] + NADPH + H+ (R02767, EC 1.1.1.100). Catalysed by 3-oxoacyl-[acyl-carrier protein] reductase: EXE58_02205, EXE58_10850, EXE58_10955, EXE58_16910, EXE58_17980, EXE58_18010.
  UDP-N-acetylmuramoyl-L-alanine <=> UDP-N-acetylmuramoyl-L-alanyl-D-glutamate. ATP + UDP-N-acetylmuramoyl-L-alanine + D-Glutamate <=> ADP + Orthophosphate + UDP-N-acetylmuramoyl-L-alanyl-D-glutamate (R02783, EC 6.3.2.9). Catalysed by UDP-N-acetylmuramoylalanine--D-glutamate ligase: EXE58_00100, EXE58_19290.
  UDP-N-acetylmuramoyl-L-alanyl-gamma-D-glutamyl-L-lysine <=> UDPMurNAc(oyl-L-Ala-D-gamma-Glu-L-Lys-D-Ala-D-Ala). ATP + UDP-N-acetylmuramoyl-L-alanyl-gamma-D-glutamyl-L-lysine + D-Alanyl-D-alanine <=> ADP + Orthophosphate + UDPMurNAc(oyl-L-Ala-D-gamma-Glu-L-Lys-D-Ala-D-Ala) (R04573, EC 6.3.2.10). Catalysed by UDP-N-acetylmuramoyl-tripeptide--D-alanyl-D-alanine ligase: EXE58_00110.
  UDPMurNAc(oyl-L-Ala-D-gamma-Glu-L-Lys-D-Ala-D-Ala) <=> MurAc(oyl-L-Ala-D-gamma-Glu-L-Lys-D-Ala-D-Ala)-diphospho-undecaprenol. UDPMurNAc(oyl-L-Ala-D-gamma-Glu-L-Lys-D-Ala-D-Ala) + di-trans,poly-cis-Undecaprenyl phosphate <=> UMP + MurAc(oyl-L-Ala-D-gamma-Glu-L-Lys-D-Ala-D-Ala)-diphospho-undecaprenol (R05629, EC 2.7.8.13). Catalysed by phospho-N-acetylmuramoyl-pentapeptide-transferase: EXE58_00105, EXE58_19295.
  MurAc(oyl-L-Ala-D-gamma-Glu-L-Lys-D-Ala-D-Ala)-diphospho-undecaprenol <=> Undecaprenyl-diphospho-N-acetylmuramoyl-(N-acetylglucosamine)-L-alanyl-gamma-D-glutamyl-L-lysyl-D-alanyl-D-alanine. MurAc(oyl-L-Ala-D-gamma-Glu-L-Lys-D-Ala-D-Ala)-diphospho-undecaprenol + UDP-N-acetyl-alpha-D-glucosamine <=> Undecaprenyl-diphospho-N-acetylmuramoyl-(N-acetylglucosamine)-L-alanyl-gamma-D-glutamyl-L-lysyl-D-alanyl-D-alanine + UDP (R05662, EC 2.4.1.227). Catalysed by UDP-N-acetylglucosamine--N-acetylmuramyl-(pentapeptide) pyrophosphoryl-undecaprenol N-acetylglucosamine transferase: murG.
  XTP <=> Xanthosine 5'-phosphate. XTP + H2O <=> Xanthosine 5'-phosphate + Diphosphate (R02720, EC 3.6.1.66). Catalysed by XTP/dITP diphosphohydrolase: rdgB.
  Pantetheine <=> Pantetheine 4'-phosphate. ATP + Pantetheine <=> ADP + Pantetheine 4'-phosphate (R02971, EC 2.7.1.33). Catalysed by type I pantothenate kinase: EXE58_03850; type III pantothenate kinase: EXE58_05450.
  Reduced coenzyme F420 <=> Coenzyme F420. Coenzyme F420 + Hydrogen <=> Reduced coenzyme F420 (R03025, EC 1.12.98.1). Catalysed by coenzyme F420 hydrogenase subunit beta: EXE58_03555.
  UDP-N-acetylmuramoyl-L-alanine <=> UDP-N-acetylmuramate. ATP + UDP-N-acetylmuramate + L-Alanine <=> ADP + Orthophosphate + UDP-N-acetylmuramoyl-L-alanine (R03193, EC 6.3.2.8). Catalysed by UDP-N-acetylmuramate--alanine ligase: EXE58_00085, EXE58_19275.
  O-Acetyl-L-homoserine <=> L-Cystathionine. O-Acetyl-L-homoserine + L-Cysteine <=> L-Cystathionine + Acetate (R03217, EC 2.5.1.48). Catalysed by cystathionine gamma-synthase: EXE58_01070, EXE58_03185.
  4-Trimethylammoniobutanal <=> 4-Trimethylammoniobutanoate. 4-Trimethylammoniobutanal + NAD+ + H2O <=> 4-Trimethylammoniobutanoate + NADH + H+ (R03283, EC 1.2.1.3). Catalysed by aldehyde dehydrogenase (NAD+): EXE58_12720.
  Carbamate <=> Carbamoyl phosphate. ATP + Carbamate <=> ADP + Carbamoyl phosphate (R01395, EC 6.3.5.5). Catalysed by carbamoyl-phosphate synthase large subunit: carB; carbamoyl-phosphate synthase small subunit: carA.
  D-Allose 6-phosphate <=> D-Allulose 6-phosphate (R09030, EC 5.3.1.6). Catalysed by ribose 5-phosphate isomerase B: EXE58_01775.
  L-Selenocysteine <=> L-Alanine + Hydrogen selenide. L-Selenocysteine + Reduced acceptor <=> Hydrogen selenide + L-Alanine + Acceptor (R03599, EC 4.4.1.16). Catalysed by cysteine desulfurase / selenocysteine lyase: EXE58_18070.
  Hydrogen selenide <=> Selenophosphoric acid. ATP + Hydrogen selenide + H2O <=> AMP + Selenophosphoric acid + Orthophosphate (R03595, EC 2.7.9.3). Catalysed by selenide, water dikinase: selD (EXE58_05820).
  Selenophosphoric acid <=> L-Selenocysteinyl-tRNA(Sec). L-Seryl-tRNA(Sec) + Selenophosphoric acid <=> L-Selenocysteinyl-tRNA(Sec) + Orthophosphate (R08219, EC 2.9.1.1). Catalysed by L-seryl-tRNA(Ser) seleniumtransferase: EXE58_05830.
  Phylloquinone <=> Phylloquinol. Phylloquinone + NADH + H+ <=> Phylloquinol + NAD+ (R03816, EC 1.6.5.2). Catalysed by NAD(P)H dehydrogenase (quinone): EXE58_18715; NAD(P)H dehydrogenase (quinone): EXE58_08285.
  Glutaminyl-tRNA <=> L-Glutamyl-tRNA(Gln). Glutaminyl-tRNA + L-Glutamate + Orthophosphate + ADP <=> L-Glutamyl-tRNA(Gln) + L-Glutamine + ATP + H2O (R03905, EC 6.3.5.7). Catalysed by aspartyl-tRNA(Asn)/glutamyl-tRNA(Gln) amidotransferase subunit A: gatA (EXE58_01520); aspartyl-tRNA(Asn)/glutamyl-tRNA(Gln) amidotransferase subunit B: gatB (EXE58_01515); aspartyl-tRNA(Asn)/glutamyl-tRNA(Gln) amidotransferase subunit C: gatC (EXE58_01525).
  3-Hydroxyisovaleryl-CoA <=> 3-Methylcrotonyl-CoA. 3-Hydroxyisovaleryl-CoA <=> 3-Methylcrotonyl-CoA + H2O (R04137, EC 4.2.1.17). Catalysed by enoyl-CoA hydratase: EXE58_13570, EXE58_14495; 3-hydroxyacyl-CoA dehydrogenase / enoyl-CoA hydratase / 3-hydroxybutyryl-CoA epimerase: EXE58_08930.
  (2S,3S)-3-Hydroxy-2-methylbutanoyl-CoA <=> 2-Methylacetoacetyl-CoA. (2S,3S)-3-Hydroxy-2-methylbutanoyl-CoA + NAD+ <=> 2-Methylacetoacetyl-CoA + NADH + H+ (R04203, EC 1.1.1.35). Catalysed by 3-hydroxyacyl-CoA dehydrogenase: EXE58_09390; 3-hydroxyacyl-CoA dehydrogenase / enoyl-CoA hydratase / 3-hydroxybutyryl-CoA epimerase: EXE58_08930.
  (2S,3S)-3-Hydroxy-2-methylbutanoyl-CoA <=> 2-Methylbut-2-enoyl-CoA. (2S,3S)-3-Hydroxy-2-methylbutanoyl-CoA <=> 2-Methylbut-2-enoyl-CoA + H2O (R04204, EC 4.2.1.17). Catalysed by enoyl-CoA hydratase: EXE58_13570, EXE58_14495; 3-hydroxyacyl-CoA dehydrogenase / enoyl-CoA hydratase / 3-hydroxybutyryl-CoA epimerase: EXE58_08930.
  2-Methylbut-2-enoyl-CoA <=> (S)-2-Methylbutanoyl-CoA. (S)-2-Methylbutanoyl-CoA + Acceptor <=> 2-Methylbut-2-enoyl-CoA + Reduced acceptor (R03172, EC 1.3.8.5, 1.3.8.7). Catalysed by acyl-CoA dehydrogenase: EXE58_09075, EXE58_10815, EXE58_10925, EXE58_10950, EXE58_13930, EXE58_17865; short-chain 2-methylacyl-CoA dehydrogenase: EXE58_12870.
  Phenylpropanoate <=> cis-3-(Carboxy-ethyl)-3,5-cyclo-hexadiene-1,2-diol. Phenylpropanoate + Oxygen + NADH + H+ <=> cis-3-(Carboxy-ethyl)-3,5-cyclo-hexadiene-1,2-diol + NAD+ (R06782, EC 1.14.12.19). Catalysed by 3-phenylpropionate/trans-cinnamate dioxygenase ferredoxin reductase component: EXE58_00275, EXE58_13690; 3-phenylpropionate/trans-cinnamate dioxygenase ferredoxin component: EXE58_18080.
  5-Hydroxyindoleacetaldehyde <=> 5-Hydroxyindoleacetate. 5-Hydroxyindoleacetaldehyde + NAD+ + H2O <=> 5-Hydroxyindoleacetate + H+ + NADH (R04903, EC 1.2.1.3). Catalysed by aldehyde dehydrogenase (NAD+): EXE58_12720.
  5-Hydroxykynurenamine <=> 5-Hydroxykynurenine. 5-Hydroxykynurenamine + CO2 <=> 5-Hydroxykynurenine (R04909, EC 4.1.1.28). Catalysed by aromatic-L-amino-acid/L-tryptophan decarboxylase: EXE58_17855.
  L-Selenocysteine <=> L-Selenocystathionine. O-Phosphorylhomoserine + L-Selenocysteine <=> L-Selenocystathionine + Orthophosphate (R04944, EC 2.5.1.48). Catalysed by cystathionine gamma-synthase: EXE58_01070, EXE58_03185.
  L-Selenocystathionine <=> Selenohomocysteine. L-Selenocystathionine + H2O <=> Selenohomocysteine + Ammonia + Pyruvate (R04941, EC 4.4.1.13). Catalysed by cysteine-S-conjugate beta-lyase: EXE58_08625.
  Selenohomocysteine <=> L-Selenomethionine. Selenohomocysteine + 5-Methyltetrahydropteroyltri-L-glutamate <=> L-Selenomethionine + Tetrahydropteroyltri-L-glutamate (R09365, EC 2.1.1.13). Catalysed by 5-methyltetrahydrofolate--homocysteine methyltransferase: metH.
  L-Selenomethionine <=> Methaneselenol. L-Selenomethionine + H2O <=> Methaneselenol + Ammonia + 2-Oxobutanoate (R04770, EC 4.4.1.11). Catalysed by methionine-gamma-lyase: EXE58_08825.
  L-Selenomethionine <=> Selenomethionyl-tRNA(Met). ATP + L-Selenomethionine + tRNA(Met) <=> AMP + Diphosphate + Selenomethionyl-tRNA(Met) (R04773, EC 6.1.1.10). Catalysed by methionyl-tRNA synthetase: EXE58_01785.
  L-Selenocysteine <=> L-Selenocystathionine. O-Succinyl-L-homoserine + L-Selenocysteine <=> L-Selenocystathionine + Succinate (R04946, EC 2.5.1.48). Catalysed by cystathionine gamma-synthase: EXE58_01070, EXE58_03185.
  trans-3-Chloroacrylic acid <=> trans-3-Chloroallyl aldehyde. trans-3-Chloroallyl aldehyde + H2O <=> trans-3-Chloroacrylic acid + 2 H+ (R05237, EC 1.2.1.3). Catalysed by aldehyde dehydrogenase (NAD+): EXE58_12720.
  trans-3-Chloro-2-propene-1-ol <=> trans-1,3-Dichloropropene. trans-1,3-Dichloropropene + H2O <=> trans-3-Chloro-2-propene-1-ol + Hydrochloric acid (R05367, EC 3.8.1.5). Catalysed by haloalkane dehalogenase: EXE58_06625.
  cis-3-Chloroacrylic acid <=> cis-3-Chloroallyl aldehyde. cis-3-Chloroallyl aldehyde + H2O <=> cis-3-Chloroacrylic acid + 2 H+ (R05238, EC 1.2.1.3). Catalysed by aldehyde dehydrogenase (NAD+): EXE58_12720.
  cis-3-Chloro-2-propene-1-ol <=> cis-1,3-Dichloropropene. cis-1,3-Dichloropropene + H2O <=> cis-3-Chloro-2-propene-1-ol + Hydrochloric acid (R05368, EC 3.8.1.5). Catalysed by haloalkane dehalogenase: EXE58_06625.
  Chloroacetic acid <=> Chloroacetaldehyde. Chloroacetaldehyde + NAD+ + H2O <=> Chloroacetic acid + NADH + H+ (R05286, EC 1.2.1.3). Catalysed by aldehyde dehydrogenase (NAD+): EXE58_12720.
  2-Chloroethanol <=> 1,2-Dichloroethane. 1,2-Dichloroethane + H2O <=> 2-Chloroethanol + Hydrochloric acid (R05284, EC 3.8.1.5). Catalysed by haloalkane dehalogenase: EXE58_06625.
  Cobalt-precorrin 3 <=> Cobalt-precorrin 4. Cobalt-precorrin 3 + S-Adenosyl-L-methionine <=> Cobalt-precorrin 4 + S-Adenosyl-L-homocysteine (R05809, EC 2.1.1.131). Catalysed by precorrin-2 C20-methyltransferase / precorrin-3B C17-methyltransferase: EXE58_16730.
  L-Allothreonine <=> Glycine. L-Allothreonine <=> Glycine + Acetaldehyde (R06171, EC 4.1.2.48). Catalysed by threonine aldolase: EXE58_00260.
  Linamarin <=> Acetone cyanohydrin. Linamarin + H2O <=> Acetone cyanohydrin + beta-D-Glucose (R10040, EC 3.2.1.21). Catalysed by beta-glucosidase: EXE58_08580, EXE58_08870.
  (S)-2-Aminobutanoate <=> 2-Oxobutanoate. (S)-2-Aminobutanoate + 2-Oxoglutarate <=> 2-Oxobutanoate + L-Glutamate (R10991, EC 2.6.1.42). Catalysed by branched-chain amino acid aminotransferase: EXE58_01320, EXE58_16270.
  gamma-L-Glutamyl-L-2-aminobutyrate <=> Ophthalmate. ATP + gamma-L-Glutamyl-L-2-aminobutyrate + Glycine <=> ADP + Orthophosphate + Ophthalmate (R10994, EC 6.3.2.3). Catalysed by glutathione synthase: EXE58_07270.
  Daidzin <=> Daidzein. Daidzin + H2O <=> Daidzein + beta-D-Glucose (R13051, EC 3.2.1.21). Catalysed by beta-glucosidase: EXE58_08580, EXE58_08870.
  Acyl-[acyl-carrier protein] + Malonyl-[acyl-carrier protein] <=> 3-Oxoacyl-[acyl-carrier protein] + CO2 + Acyl-carrier protein (R02768, EC 2.3.1.179). Catalysed by 3-oxoacyl-[acyl-carrier-protein] synthase II: EXE58_15085.
  1,3,4,6-Tetrachloro-1,4-cyclohexadiene + H2O <=> 2,4,5-Trichloro-2,5-cyclohexadiene-1-ol + Hydrochloric acid (R05369, EC 3.8.1.5). Catalysed by haloalkane dehalogenase: EXE58_06625.
  2,4,5-Trichloro-2,5-cyclohexadiene-1-ol + H2O <=> 2,5-Dichloro-2,5-cyclohexadiene-1,4-diol + Hydrochloric acid (R05370, EC 3.8.1.5). Catalysed by haloalkane dehalogenase: EXE58_06625.

## Other genes on the map
  atpB (EXE58_14215): F-type H+-transporting ATPase subunit a [K02108]
  atpE (EXE58_14220): F-type H+-transporting ATPase subunit c [K02110]
  EXE58_14235: F0F1 ATP synthase subunit alpha [K02111; EC 7.1.2.2, 7.2.2.1]
  atpD (EXE58_14245): F0F1 ATP synthase subunit beta [K02112; EC 7.1.2.2, 7.2.2.1]
  ctaD (EXE58_00530): cytochrome c oxidase subunit I [K02274; EC 7.1.1.9]
  coxB (EXE58_00535): cytochrome c oxidase subunit II [K02275; EC 7.1.1.9]
  EXE58_00495: heme-copper oxidase subunit III [K02276; EC 7.1.1.9]
  EXE58_00120: penicillin-binding protein 2 [K03587; EC 3.4.16.4]
  EXE58_10335: NAD(P)/FAD-dependent oxidoreductase [K03885; EC 1.6.5.9]
  EXE58_00500: c-type cytochrome [K03889; EC 7.1.1.8]
  EXE58_00505: Rieske (2Fe-2S) protein [K03890; EC 7.1.1.8]
  EXE58_00510: cytochrome bc complex cytochrome b subunit [K03891; EC 7.1.1.8]
  mrdA (EXE58_01680): penicillin-binding protein 2 [K05515; EC 3.4.16.4]
  dacB (EXE58_05570): D-alanyl-D-alanine carboxypeptidase/D-alanyl-D-alanine-endopeptidase [K07259; EC 3.4.16.4, 3.4.21.-]
  EXE58_08650: ketoacyl-ACP synthase III [K11608; EC 2.3.1.301]
  EXE58_03260: hypothetical protein [K16937; EC 1.8.5.2]
  EXE58_03275: hypothetical protein [K16937; EC 1.8.5.2]
  EXE58_08440: theronine dehydrogenase [K22969; EC 1.1.1.47]
  EXE58_00525: cytochrome c oxidase subunit 4 [K27109; EC 7.1.1.9]

This pathway is Metabolic pathways - Nocardioides seonyuensis.
KEGG pathway nsn01100

## Modules complete in this genome
  Valine/isoleucine biosynthesis, pyruvate => valine / 2-oxobutanoate => isoleucine (M00019)
  Serine biosynthesis, glycerate-3P => serine (M00020)
  Histidine biosynthesis, PRPP => histidine (M00026)
  Ornithine biosynthesis, glutamate => ornithine (M00028)
  Methionine degradation (M00035)
  De novo purine biosynthesis, PRPP + glutamine => IMP (M00048)
  Adenine ribonucleotide biosynthesis, IMP => ADP,ATP (M00049)
  Guanine ribonucleotide biosynthesis, IMP => GDP,GTP (M00050)
  Pyrimidine ribonucleotide biosynthesis, UMP => UDP/UTP,CDP/CTP (M00052)
  beta-Oxidation, acyl-CoA synthesis (M00086)
  NADH:quinone oxidoreductase, prokaryotes (M00144)
  Citrate cycle, first carbon oxidation, oxaloacetate => 2-oxoglutarate (M00010)
  Citrate cycle, second carbon oxidation, 2-oxoglutarate => oxaloacetate (M00011)
  Glycolysis, core module involving three-carbon compounds (M00002)
  Gluconeogenesis, oxaloacetate => fructose-6P (M00003)
  Pentose phosphate pathway (Pentose phosphate cycle) (M00004)
  PRPP biosynthesis, ribose-5P => PRPP (M00005)
  Pentose phosphate pathway, oxidative phase, glucose-6P => ribulose-5P (M00006)
  NAD biosynthesis, aspartate => quinolinate => NAD (M00115)
  Pentose phosphate pathway, non-oxidative phase, fructose-6P => ribose-5P (M00007)
  Proline biosynthesis, glutamate => proline (M00015)
  Lysine biosynthesis, succinyl-DAP pathway, aspartate => lysine (M00016)
  Threonine biosynthesis, aspartate => homoserine => threonine (M00018)
  Coenzyme A biosynthesis, pantothenate => CoA (M00120)
  Propanoyl-CoA metabolism, propanoyl-CoA => succinyl-CoA (M00741)
  Cytochrome bc1 complex respiratory unit (M00151)
  Cytochrome c oxidase, prokaryotes (M00155)
  UDP-Glc biosynthesis, Glc => UDP-Glc (M00549)
  Glycine cleavage system (M00621)
  Dissimilatory nitrate reduction, nitrate => ammonia (M00530)
  Isoleucine biosynthesis, threonine => 2-oxobutanoate => isoleucine (M00570)
  F-type ATPase, prokaryotes and chloroplasts (M00157)
  Leucine biosynthesis, 2-oxoisovalerate => 2-oxoisocaproate (M00432)
  Fatty acid biosynthesis, initiation (M00082)
  Pyruvate oxidation, pyruvate => acetyl-CoA (M00307)
  beta-Oxidation (M00087)
  Arginine biosynthesis, ornithine => arginine (M00844)
  Siroheme biosynthesis, glutamyl-tRNA => siroheme (M00846)
  dTDP-L-Rha biosynthesis, Glc-1P => dTDP-L-Rha (M00793)
  Lipoic acid biosynthesis, plants and bacteria, octanoyl-ACP => dihydrolipoyl-E2/H (M00881)
  UDP-L-FucNAc biosynthesis, UDP-GlcNAc => UDP-L-FucNAc (M00923)
  Proline degradation, proline => glutamate (M00970)
  Guanine ribonucleotide degradation, GMP => Urate (M00959)
  Heme biosynthesis, bacteria, glutamyl-tRNA => coproporphyrin III => heme (M00926)
  UDP-GlcNAc biosynthesis, prokaryotes, Fru-6P => UDP-GlcNAc (M00909)
  Adenine ribonucleotide degradation, AMP => Urate (M00958)
  Pyridoxal phosphate biosynthesis, R5P + glyceraldehyde-3P + glutamine => pyridoxal-P (M00916)
  UDP-MurNAc biosynthesis, Fru-6P => UDP-MurNAc (M00995)
  Galactofuranan biosynthesis, decaprenyl phosphate + UDP-GlcNAc (+ dTDP-Rha/UDP-Galf) => GL-5 (M00888)
  UDP-Galf biosynthesis, UDP-Glc => UDP-Galf (M01004)
  GDP-Man biosynthesis, Fru-6P => GDP-Man (M01000)

## Related pathways
  Glycolysis / Gluconeogenesis; Citrate cycle (TCA cycle); Pentose phosphate pathway; Pentose and glucuronate interconversions; Fructose and mannose metabolism; Galactose metabolism; Ascorbate and aldarate metabolism; Fatty acid biosynthesis; Fatty acid elongation; Fatty acid degradation; Ubiquinone and other terpenoid-quinone biosynthesis; Oxidative phosphorylation; Arginine biosynthesis; Purine metabolism; Pyrimidine metabolism; Alanine, aspartate and glutamate metabolism; Glycine, serine and threonine metabolism; Monobactam biosynthesis; Cysteine and methionine metabolism; Valine, leucine and isoleucine degradation; Valine, leucine and isoleucine biosynthesis; Lysine biosynthesis; Lysine degradation; Penicillin and cephalosporin biosynthesis; Arginine and proline metabolism; Carbapenem biosynthesis; Histidine metabolism; Tyrosine metabolism; Phenylalanine metabolism; Chlorocyclohexane and chlorobenzene degradation; Benzoate degradation; Tryptophan metabolism; Phenylalanine, tyrosine and tryptophan biosynthesis; Novobiocin biosynthesis; Phenazine biosynthesis; beta-Alanine metabolism; Taurine and hypotaurine metabolism; Selenocompound metabolism; Cyanoamino acid metabolism; D-Amino acid metabolism; Glutathione metabolism; Starch and sucrose metabolism; Other types of O-glycan biosynthesis; Mannose type O-glycan biosynthesis; Amino sugar and nucleotide sugar metabolism; Streptomycin biosynthesis; Polyketide sugar unit biosynthesis; Acarbose and validamycin biosynthesis; O-Antigen nucleotide sugar biosynthesis; O-Antigen repeat unit biosynthesis; Exopolysaccharide biosynthesis; Peptidoglycan biosynthesis; Teichoic acid biosynthesis; Glycerolipid metabolism; Inositol phosphate metabolism; Glycerophospholipid metabolism; alpha-Linolenic acid metabolism; Sphingolipid metabolism; Pyruvate metabolism; Chloroalkane and chloroalkene degradation; Aminobenzoate degradation; Glyoxylate and dicarboxylate metabolism; Propanoate metabolism; Styrene degradation; Butanoate metabolism; C5-Branched dibasic acid metabolism; One carbon pool by folate; Methane metabolism; Carbon fixation by Calvin cycle; Other carbon fixation pathways; Thiamine metabolism; Riboflavin metabolism; Vitamin B6 metabolism; Nicotinate and nicotinamide metabolism; Pantothenate and CoA biosynthesis; Biotin metabolism; Lipoic acid metabolism; Folate biosynthesis; Porphyrin metabolism; Terpenoid backbone biosynthesis; Limonene degradation; Pinene, camphor and geraniol degradation; Nitrogen metabolism; Sulfur metabolism; Caprolactam degradation; Degradation of flavonoids; Biosynthesis of various plant secondary metabolites; Biosynthesis of unsaturated fatty acids
